AGORA2 Bacillus cereus Rock4 18: Bile acid metabolism
Organism: Bacillus cereus Rock4 18
3 reactions and 22 genes.

1. Glycodeoxycholate hydrolysis by bile salt hydrolase (EC 3.5.1.24) (GDCABSHe)
   Glycodeoxycholic Acid + H2O -> deoxycholic acid + Glycine + H+  (extracellular space)
   Genes: WP_000402962.1 or WP_000734890.1 or WP_000135303.1 or WP_000472900.1 or WP_000751889.1 or BCERE0024_RS16585 or BCERE0024_RS26415 or BCERE0024_RS23565 or BCERE0024_RS11265 or BCERE0024_RS21840 or BCERE0024_RS02020 or WP_050427156.1 or BCERE0024_RS14535 or WP_000874074.1 or BCERE0024_RS03935 or BCERE0024_RS09890 or BCERE0024_RS24490 or WP_033663119.1 or WP_001240651.1 or WP_001181412.1

2. rxn03289 (HC01459OR)
   3alpha,7alpha,12alpha,24-Tetrahydroxy-5beta-cholestanoyl-CoA + NAD+ <-> 3alpha,7alpha,12alpha-trihydroxy-24-oxo-5beta-cholestan-26-oyl-CoA(4-) + H+ + NADH  (cytosol)
   Genes: WP_000486349.1 or BCERE0024_RS23330

3. Taurodeoxycholate hydrolysis by bile salt hydrolase (EC 3.5.1.24) (TDCABSHe)
   H2O + Taurodeoxycholic acid -> deoxycholic acid + Taurine  (extracellular space)
   Genes: WP_000751889.1 or WP_000472900.1 or WP_000135303.1 or WP_000402962.1 or WP_000734890.1 or BCERE0024_RS21840 or BCERE0024_RS14535 or BCERE0024_RS02020 or WP_050427156.1 or BCERE0024_RS26415 or BCERE0024_RS11265 or BCERE0024_RS23565 or BCERE0024_RS16585 or BCERE0024_RS09890 or BCERE0024_RS03935 or WP_000874074.1 or WP_001181412.1 or WP_033663119.1 or WP_001240651.1 or BCERE0024_RS24490

Genes: WP_000402962.1, WP_000734890.1, WP_000135303.1, WP_000472900.1, WP_000751889.1, BCERE0024_RS16585, BCERE0024_RS26415, BCERE0024_RS23565, BCERE0024_RS11265, BCERE0024_RS21840, BCERE0024_RS02020, WP_050427156.1, BCERE0024_RS14535, WP_000874074.1, BCERE0024_RS03935, BCERE0024_RS09890, BCERE0024_RS24490, WP_033663119.1, WP_001240651.1, WP_001181412.1, WP_000486349.1, BCERE0024_RS23330